Arginine and proline metabolism in Streptococcus pneumoniae GA14798
Subsystem of AGORA2 Streptococcus pneumoniae GA14798, a genome-scale metabolic model of Streptococcus pneumoniae GA14798, version 2.01. It holds 13 reactions and 9 genes.

reaction | equation | compartment | EC | gene rule | PMID
5-deoxyadenosine nuclosidase | 5-Deoxyadenosine + H2O → 5-deoxyribose + Adenine | cytosol | - | - | -
Adenosylmethionine Decarboxylase | S-Adenosyl-L-methionine + H+ → S-Adenosylmethioninamine + CO2 | cytosol | 4.1.1.50 | - | -
Arginine deiminase | L-arginine + H2O → L-citrulline + Ammonium | cytosol | 3.5.3.6 | SPAR37_RS13485 | -
arginine decarboxylase | L-arginine + H+ → agmatinium(2+) + CO2 | cytosol | 4.1.1.19 | SPAR37_RS07110 | -
Agmantine deiminase | agmatinium(2+) + H2O → N-Carbamoylputrescine + Ammonium | cytosol | 3.5.3.12 | SPAR37_RS07140 | -
Carbamate kinase | ATP + CO2 + Ammonium ⇌ ADP + Carbamoyl phosphate + 2 H+ | cytosol | 2.7.2.2 | SPAR37_RS13495 | -
L-Erythro-4-Hydroxyglutamate:2-Oxoglutarate Aminotransferase | 2-Oxoglutarate + erythro-4-hydroxy-L-glutamate(1-) → 4-hydroxy-2-oxoglutarate(2-) + L-glutamate | cytosol | 2.6.1.1 | SPAR37_RS10260 | -
glutamate 5-kinase | ATP + L-glutamate → ADP + L-Glutamate 5-phosphate | cytosol | 2.7.2.11 | 760778.3.803.peg | -
Glutamate-5-semialdehyde dehydrogenase, reversible | L-Glutamate 5-phosphate + H+ + NADPH ⇌ L-Glutamate 5-semialdehyde + NADP+ + phosphate | cytosol | 1.2.1.41 | 760778.3.804.peg | -
methylthioadenosine nucleosidase | 5-Methylthioadenosine + H2O → 5-Methylthio-D-ribose + Adenine | cytosol | 3.2.2.16 | SPAR37_RS07460 and SPAR37_RS07460 | -
ornithine transaminase | 2-Oxoglutarate + Ornithine → L-Glutamate 5-semialdehyde + L-glutamate | cytosol | 2.6.1.13 | - | -
L-ProlineNADP+ 5-oxidoreductase | NADP+ + L-proline ⇌ 1-Pyrroline-5-carboxylate + 2 H+ + NADPH | cytosol | 1.5.1.2 | SPAR37_RS07200 | -
L-ProlineNAD+ 5-Oxidoreductase | NAD+ + L-proline → 1-Pyrroline-5-carboxylate + 2 H+ + NADH | cytosol | 1.5.1.2, 1.5.99.8 | SPAR37_RS07200 | -